One subsystem of AGORA2 Dorea formicigenerans 4 6 53AFAA, a genome-scale metabolic model of Dorea formicigenerans 4 6 53AFAA, version 2.01: 21 reactions and 25 genes.

1. 2-dehydro-3-deoxy-D-pentonate aldolase
   2-Dehydro-3-deoxy-L-pentonate <-> glycolaldehyde + Pyruvate  (cytosol)
   Genes: WP_005338249.1

2. 2-Dehydro-3-deoxy-D-fuconate glycolaldehyde
   2-Dehydro-3-deoxy-D-fuconate <-> (R)-lactaldehyde + Pyruvate  (cytosol)
   Genes: WP_005338249.1

3. lacaldehyde reductase (R-propane-1,2-diol forming), EC 1.1.1.77
   H+ + (R)-lactaldehyde + NADH <-> (R)-propane-1,2-diol + NAD+  (cytosol)
   Genes: HMPREF9457_RS08520 or WP_005339110.1

4. L-arabinitol:NADP oxidoreductase, EC 1.1.1.21
   L-arabinitol + NADP+ <-> L-arabinose + H+ + NADPH  (cytosol)
   Genes: HMPREF9457_RS08935

5. altronate hydrolase, EC 4.2.1.7
   D-Altronate -> 2-Dehydro-3-deoxy-D-gluconate + H2O  (cytosol)
   Genes: WP_005340839.1 or HMPREF9457_RS13100

6. 2-dehydro-3-deoxygluconokinase, EC 2.7.1.178, 2.7.1.45
   2-Dehydro-3-deoxy-D-gluconate + ATP -> 2-Dehydro-3-deoxy-D-gluconate 6-phosphate + ADP + H+  (cytosol)
   Genes: HMPREF9457_RS11190 or HMPREF9457_RS08060

7. 2-deoxy-D-gluconate 3-dehydrogenase
   2-Dehydro-3-deoxy-D-gluconate + NAD+ <-> 2,5-Diketo-3-deoxy-D-gluconate + H+ + NADH  (cytosol)
   Genes: WP_005338246.1 or HMPREF9457_RS06020

8. 2-deoxy-D-gluconate 3-dehydrogenase
   2-Deoxy-D-gluconate + NAD+ <-> 3-Dehydro-2-deoxy-D-gluconate + H+ + NADH  (cytosol)
   Genes: WP_005338246.1 or HMPREF9457_RS06020

9. D-Galactono-1,4-lactone hydroxyacylhydrolase
   gamma-D-Galactonolactone + H2O <-> D-Galactonate + H+  (cytosol)
   Genes: WP_005337769.1

10. ATP:D-galacturonate 1-phosphotransferase
   ATP + D-Galacturonate <-> ADP + D-Galacturonate 1-phosphate  (cytosol)
   Genes: HMPREF9457_RS02035

11. glucuronate isomerase (D-glucuronate), EC 5.3.1.12
   D-glucuronate <-> D-Fructuronate  (cytosol)
   Genes: WP_005340837.1 or HMPREF9457_RS13095

12. Mannonate oxidoreductase, EC 1.1.1.57
   D-Mannonate + NAD+ <-> D-Fructuronate + H+ + NADH  (cytosol)
   Genes: HMPREF9457_RS08655

13. glucuronate isomerase (D-galacturonate), EC 5.3.1.12
   D-Galacturonate <-> D-Tagaturonate  (cytosol)
   Genes: WP_005340837.1 or HMPREF9457_RS13095

14. tagaturonate reductase, EC 1.1.1.58
   D-Altronate + NAD+ <-> H+ + NADH + D-Tagaturonate  (cytosol)
   Genes: HMPREF9457_RS13105

15. D-mannonate hydrolyase, EC 4.2.1.8
   D-Mannonate -> 2-Dehydro-3-deoxy-D-gluconate + H2O  (cytosol)
   Genes: HMPREF9457_RS10660 or WP_005339893.1 or WP_005339174.1 or HMPREF9457_RS08650

16. L-ribulose-5-phosphate 3-epimerase, EC 5.1.3.22, 5.-.-.-
   L-Ribulose 5-phosphate <-> L-Xylulose 5-phosphate  (cytosol)
   Genes: HMPREF9457_RS09480

17. Rhamnulokinase, EC 2.7.1.5
   ATP + L-xylulose <-> ADP + H+ + L-Xylulose 1-phosphate  (cytosol)
   Genes: HMPREF9457_RS05460

18. UDP-glucose 4,6-hydro-lyase (UDP-4-dehydro-6-deoxy-D-glucose-forming)
   UDPglucose <-> H2O + UDP-4-dehydro-6-deoxy-D-glucose  (cytosol)
   Genes: HMPREF9457_RS08650 or HMPREF9457_RS10660 or WP_005339893.1 or WP_005339174.1

19. xylose isomerase, EC 5.3.1.5
   aldehydo-D-xylose <-> D-xylulose  (cytosol)
   Genes: HMPREF9457_RS03880 or WP_005337477.1

20. 3-Dehydro-L-gulonate:NAD+ 2-oxidoreductase, EC 1.1.1.130
   3-dehydro-L-gulonate + NADP+ <-> (4R,5S)-4,5,6-trihydroxy-2,3-dioxohexanoate + H+ + NADPH  (cytosol)
   Genes: HMPREF9457_RS10630 or HMPREF9457_RS10630

21. 2,3 dioxo-L-gulonate reductase, EC 1.1.1.-
   (4R,5S)-4,5,6-trihydroxy-2,3-dioxohexanoate + H+ + NADH -> 3-dehydro-L-gulonate + NAD+  (cytosol)
   Genes: HMPREF9457_RS10630 or HMPREF9457_RS10630

Subsystem: Pentose and glucuronate interconversions